AGORA2 Lactobacillus vaginalis ATCC 49540: Citric acid cycle
Organism: Lactobacillus vaginalis ATCC 49540
6 reactions and 5 genes.
Reactions are grouped by the subsystem they have in other AGORA2 strains.

reaction | equation | compartment | EC | gene rule | PMID
ITP oxaloacetate carboxy lyase adding ITP phosphoenolpyruvate forming, irreversible | ITP(3-) + Oxaloacetate => CO2 + IDP(3-) + Phosphoenolpyruvate | cytoplasm | - | g.2018.peg.339 | -
phosphoenolpyruvate carboxykinase | ATP + Oxaloacetate <=> ADP + CO2 + Phosphoenolpyruvate | cytoplasm | 4.1.1.49 | 525366.3.peg.1089 | -
fumarate reductase | Fumarate + Ubiquinol-8 => Ubiquinone-8 + Succinate | cytoplasm | 1.3.99.1 | - | -
succinate dehydrogenase | FAD + Succinate <=> FADH2 + Fumarate | cytoplasm | 1.3.5.2 | g.2018.peg.81 | -
Fumarase | Fumarate + H2O <=> L-malate | cytoplasm | 4.2.1.2 | 525366.3.286_36.peg | -
malic enzyme (NAD) | L-malate + NAD+ => CO2 + NADH + Pyruvate | cytoplasm | 1.1.1.38 | g.2018.peg.952 | -

Genes: 525366.3.286_36.peg, g.2018.peg.952, g.2018.peg.339, 525366.3.peg.1089, g.2018.peg.81